Pathway: Lipoic acid metabolism - Salmonella enterica subsp. enterica serovar Typhimurium 14028S
KEGG pathway seo00785
Organism: Salmonella enterica subsp. enterica serovar Typhimurium 14028S (Prokaryotes > Bacteria > Enterobacteria > Salmonella)
Derived from the reference map by orthology, which does not show that the pathway is active here.
Class: Metabolism > Metabolism of cofactors and vitamins

[Pyruvate oxidation, pyruvate => acetyl-CoA (module M00307, complete in this genome)]
Step 1: Pyruvate + Thiamin diphosphate => 2-(alpha-Hydroxyethyl)thiamine diphosphate. Pyruvate + Thiamin diphosphate <=> 2-(alpha-Hydroxyethyl)thiamine diphosphate + CO2 (R00014, EC 1.2.4.1). Catalysed by pyruvate dehydrogenase E1 component: aceE (STM14_0183).
Step 2: 2-(alpha-Hydroxyethyl)thiamine diphosphate + Enzyme N6-(lipoyl)lysine <=> [Dihydrolipoyllysine-residue acetyltransferase] S-acetyldihydrolipoyllysine + Thiamin diphosphate (R03270, EC 1.2.4.1). Catalysed by pyruvate dehydrogenase E1 component: aceE.
Step 3: [Dihydrolipoyllysine-residue acetyltransferase] S-acetyldihydrolipoyllysine => Acetyl-CoA + Enzyme N6-(dihydrolipoyl)lysine. Acetyl-CoA + Enzyme N6-(dihydrolipoyl)lysine <=> CoA + [Dihydrolipoyllysine-residue acetyltransferase] S-acetyldihydrolipoyllysine (R02569, EC 2.3.1.12). Catalysed by pyruvate dehydrogenase E2 component (dihydrolipoyllysine-residue acetyltransferase): aceF (STM14_0184).
- Alternative to steps 1-3: Pyruvate => Acetyl-CoA. Pyruvate + CoA + NAD+ <=> Acetyl-CoA + CO2 + NADH + H+ (R00209, EC 1.2.1.104). Catalysed by pyruvate dehydrogenase E1 component: aceE; dihydrolipoyl dehydrogenase: lpdA (STM14_0185); pyruvate dehydrogenase E2 component (dihydrolipoyllysine-residue acetyltransferase): aceF. Alternatively: 2 Reduced ferredoxin + Acetyl-CoA + CO2 + 2 H+ <=> 2 Oxidized ferredoxin + Pyruvate + CoA (R01196, EC 1.2.7.1). Catalysed by pyruvate-ferredoxin/flavodoxin oxidoreductase: nifJ (STM14_1995). Alternatively: Pyruvate + CoA + Oxidized flavodoxin <=> Acetyl-CoA + CO2 + Reduced flavodoxin (R10866, EC 1.2.8.1). Catalysed by pyruvate-ferredoxin/flavodoxin oxidoreductase: nifJ.
Step 4: Enzyme N6-(dihydrolipoyl)lysine <=> Enzyme N6-(lipoyl)lysine. Enzyme N6-(dihydrolipoyl)lysine + NAD+ <=> Enzyme N6-(lipoyl)lysine + NADH + H+ (R07618, EC 1.8.1.4). Catalysed by dihydrolipoyl dehydrogenase: lpdA.

[Lipoic acid biosynthesis, plants and bacteria, octanoyl-ACP => dihydrolipoyl-E2/H (module M00881, complete in this genome)]
Step 1: Octanoyl-[acp] => [Lipoyl-carrier protein E2]-N6-octanoyl-L-lysine. Octanoyl-[acp] + Lipoyl-carrier protein E2 <=> [Lipoyl-carrier protein E2]-N6-octanoyl-L-lysine + Acyl-carrier protein (R12427, EC 2.3.1.181). Catalysed by lipoyl(octanoyl) transferase: lipB (STM14_0741).
Step 2: [Lipoyl-carrier protein E2]-N6-octanoyl-L-lysine => Enzyme N6-(dihydrolipoyl)lysine. [Lipoyl-carrier protein E2]-N6-octanoyl-L-lysine + [Fe-S] cluster scaffold protein carrying a [4Fe-4S]2+ cluster + 2 S-Adenosyl-L-methionine + 2 Reduced [2Fe-2S] ferredoxin + 8 H+ <=> Enzyme N6-(dihydrolipoyl)lysine + [Fe-S] cluster scaffold protein + 2 Hydrogen sulfide + 4 Fe2+ + 2 L-Methionine + 2 5'-Deoxyadenosine + 2 Oxidized [2Fe-2S] ferredoxin (R12423, EC 2.8.1.8). Catalysed by lipoyl synthase: lipA (STM14_0737).
Step 3: From the substrate of step 1: Octanoyl-[acp] => [Glycine cleavage system H]-N6-octanoyl-L-lysine. Octanoyl-[acp] + Glycine cleavage system H <=> [Glycine cleavage system H]-N6-octanoyl-L-lysine + Acyl-carrier protein (R12428, EC 2.3.1.181). Catalysed by lipoyl(octanoyl) transferase: lipB.
Step 4: [Glycine cleavage system H]-N6-octanoyl-L-lysine => Dihydrolipoylprotein. [Glycine cleavage system H]-N6-octanoyl-L-lysine + [Fe-S] cluster scaffold protein carrying a [4Fe-4S]2+ cluster + 2 S-Adenosyl-L-methionine + 2 Reduced [2Fe-2S] ferredoxin + 8 H+ <=> Dihydrolipoylprotein + [Fe-S] cluster scaffold protein + 2 Hydrogen sulfide + 4 Fe2+ + 2 L-Methionine + 2 5'-Deoxyadenosine + 2 Oxidized [2Fe-2S] ferredoxin (R12424, EC 2.8.1.8). Catalysed by lipoyl synthase: lipA.

[Glycine cleavage system (module M00621, complete in this genome)]
Step 1: Glycine + Lipoylprotein <=> [Protein]-S8-aminomethyldihydrolipoyllysine + CO2 (R03425, EC 1.4.4.2). Catalysed by glycine cleavage system P protein (glycine dehydrogenase): gcvP (STM14_3687).
Step 2: [Protein]-S8-aminomethyldihydrolipoyllysine + Tetrahydrofolate <=> Dihydrolipoylprotein + 5,10-Methylenetetrahydrofolate + Ammonia (R04125, EC 2.1.2.10). Catalysed by glycine cleavage system T protein (aminomethyltransferase): gcvT (STM14_3689).
Step 3: Dihydrolipoylprotein <=> Lipoylprotein. Dihydrolipoylprotein + NAD+ <=> Lipoylprotein + NADH + H+ (R03815, EC 1.8.1.4). Catalysed by dihydrolipoyl dehydrogenase: lpdA.
Step 4: From the substrate of step 2: Glycine + Tetrahydrofolate => Ammonia + 5,10-Methylenetetrahydrofolate. Glycine + Tetrahydrofolate + NAD+ <=> 5,10-Methylenetetrahydrofolate + Ammonia + CO2 + NADH + H+ (R01221, EC 1.4.1.27). Catalysed by glycine cleavage system P protein (glycine dehydrogenase): gcvP; dihydrolipoyl dehydrogenase: lpdA; glycine cleavage system T protein (aminomethyltransferase): gcvT; glycine cleavage system H protein: gcvH (STM14_3688).

[Further reactions]
- 2-Oxoglutarate + Thiamin diphosphate => 3-Carboxy-1-hydroxypropyl-ThPP. 2-Oxoglutarate + Thiamin diphosphate <=> 3-Carboxy-1-hydroxypropyl-ThPP + CO2 (R00621, EC 1.2.4.2). Catalysed by 2-oxoglutarate dehydrogenase E1 component: kgd (STM14_0855).
- 3-Carboxy-1-hydroxypropyl-ThPP + Enzyme N6-(lipoyl)lysine <=> [Dihydrolipoyllysine-residue succinyltransferase] S-succinyldihydrolipoyllysine + Thiamin diphosphate (R03316, EC 1.2.4.2). Catalysed by 2-oxoglutarate dehydrogenase E1 component: kgd.
- [Dihydrolipoyllysine-residue succinyltransferase] S-glutaryldihydrolipoyllysine => Enzyme N6-(dihydrolipoyl)lysine + Glutaryl-CoA. Glutaryl-CoA + Enzyme N6-(dihydrolipoyl)lysine <=> CoA + [Dihydrolipoyllysine-residue succinyltransferase] S-glutaryldihydrolipoyllysine (R02571, EC 2.3.1.61). Catalysed by 2-oxoglutarate dehydrogenase E2 component (dihydrolipoamide succinyltransferase): sucB (STM14_0856).
- [Dihydrolipoyllysine-residue succinyltransferase] S-succinyldihydrolipoyllysine => Succinyl-CoA + Enzyme N6-(dihydrolipoyl)lysine. Succinyl-CoA + Enzyme N6-(dihydrolipoyl)lysine <=> CoA + [Dihydrolipoyllysine-residue succinyltransferase] S-succinyldihydrolipoyllysine (R02570, EC 2.3.1.61). Catalysed by 2-oxoglutarate dehydrogenase E2 component (dihydrolipoamide succinyltransferase): sucB.
- (R)-Lipoate => Lipoyl-AMP. ATP + (R)-Lipoate <=> Diphosphate + Lipoyl-AMP (R07770, EC 6.3.1.20). Catalysed by lipoate---protein ligase: lplA (STM14_5497).
- Octanoic acid => [Lipoyl-carrier protein E2]-N6-octanoyl-L-lysine. ATP + Octanoic acid + Lipoyl-carrier protein E2 <=> [Lipoyl-carrier protein E2]-N6-octanoyl-L-lysine + AMP + Diphosphate (R12429, EC 6.3.1.20). Catalysed by lipoate---protein ligase: lplA.
- (R)-Lipoate => Lipoylprotein. ATP + (R)-Lipoate + Glycine cleavage system H <=> Lipoylprotein + AMP + Diphosphate (R12433, EC 6.3.1.20). Catalysed by lipoate---protein ligase: lplA.
- Dihydrolipoate => Dihydrolipoyl-AMP. ATP + Dihydrolipoate <=> Dihydrolipoyl-AMP + Diphosphate (R12434). Catalysed by lipoate---protein ligase: lplA.
- (R)-Lipoate => Enzyme N6-(lipoyl)lysine. ATP + (R)-Lipoate + Lipoyl-carrier protein E2 <=> Enzyme N6-(lipoyl)lysine + AMP + Diphosphate (R12449, EC 6.3.1.20). Catalysed by lipoate---protein ligase: lplA.

[Modules complete in this genome]
- Glycine cleavage system (M00621)
- Pyruvate oxidation, pyruvate => acetyl-CoA (M00307)
- Lipoic acid biosynthesis, plants and bacteria, octanoyl-ACP => dihydrolipoyl-E2/H (M00881)
